One subsystem of SRR9274755.asm1 (Gibbons-Lab/2021_microbiome_course_data), a genome-scale metabolic model of an organism or community that the file does not name: 6 reactions and 4 genes.
The model file names no subsystems; reactions are grouped by the subsystem or pathway that their identifiers have in BiGG, VMH, KEGG or MetaCyc, so a group may be only a fragment of its pathway.

1. Adenosylcobinamide-phosphate synthase, EC 6.3.1.10
   Adenosyl-cobyric acid + 1-Aminopropan-2-ol + ATP -> Adenosyl cobinamide + ADP + H+ + Phosphate  (cytosol)
   Genes: k141_63_13 or (k141_17_59 and k141_63_13)

2. Adenosylcobinamide-phosphate synthase, EC 6.3.1.10
   Adenosyl-cobyric acid + D-1-Aminopropan-2-ol O-phosphate + ATP -> Adenosyl cobinamide phosphate + ADP + H+ + Phosphate  (cytosol)
   Genes: k141_63_13 or (k141_17_59 and k141_63_13)

3. Hydroxymethylpyrimidine kinase (CTP)
   4-Amino-5-hydroxymethyl-2-methylpyrimidine + CTP -> 4-Amino-2-methyl-5-phosphomethylpyrimidine + CDP + H+  (cytosol)
   Genes: k141_34_8

4. Hydroxymethylpyrimidine kinase (UTP)
   4-Amino-5-hydroxymethyl-2-methylpyrimidine + UTP -> 4-Amino-2-methyl-5-phosphomethylpyrimidine + H+ + UDP  (cytosol)
   Genes: k141_34_8

5. Hydroxymethylpyrimidine kinase (GTP)
   4-Amino-5-hydroxymethyl-2-methylpyrimidine + GTP -> 4-Amino-2-methyl-5-phosphomethylpyrimidine + GDP + H+  (cytosol)
   Genes: k141_34_8

6. Phosphopantothenate-cysteine ligase, EC 6.3.2.5
   D-4'-Phosphopantothenate + CTP + L-Cysteine -> N-((R)-4-Phosphopantothenoyl)-L-cysteine + CDP + H+ + Phosphate  (cytosol)
   Genes: k141_38_124

Genes: k141_63_13, k141_17_59, k141_34_8, k141_38_124

Subsystem: Vitamins and Cofactor Biosynthesis